Methane metabolism in Helicobacter pylori UM066
Subsystem of 1321940.5 (emmamglass/PATHGENN), a genome-scale metabolic model of Helicobacter pylori UM066. It holds 5 reactions and 6 genes.
The model file names no subsystems; reactions are grouped by the subsystem or pathway that their identifiers have in BiGG, VMH, KEGG or MetaCyc, so a group may be only a fragment of its pathway.
Identifiers like mvo:Mvol_0588 are KEGG genes, often of other species, which seem to stand in for this genome's matching genes.

reaction | equation | compartment | EC | gene rule | PMID
Hydrogen:Coenzyme F420 Oxidoreductase | Coenzyme F420 + H2 + H+ <-> Reduced coenzyme F420 | cytosol | 1.12.98.1 | mvo:Mvol_0588 | -
Formate dehydrogenase (NADP+) | NADP + Formate -> NADPH + CO2 | cytosol | 1.17.1.10, 1.2.1.43 | des:DSOUD_3426 | -
5,10-methylenetetrahydromethanopterin:glycine hydroxymethyltransferase | H4MPT + L-Serine <-> 5,10-Methylenetetrahydromethanopterin + H2O + Glycine | cytosol | 2.1.2.-, 2.1.2.1 | hpyu:K751_06720 or rto:RTO_23720 | -
Fructose-Bisphosphate Aldolase, Putative | Glycerone-phosphate + Glyceraldehyde3-phosphate <-> D-fructose-1,6-bisphosphate | cytosol | 4.1.2.13 | hpc:HPPC_00890 | -
Fructose-1,6-Bisphosphatase, Putative / D-Fructose-1,6-Bisphosphate 1-Phosphohydrolase, Putative / Fbpase, Putative | D-fructose-1,6-bisphosphate + H2O <-> Phosphate + D-fructose-6-phosphate | cytosol | 3.1.3.11 | hpyu:K751_08065 | -